AGORA2 Streptococcus pneumoniae GA14798: Propanoate metabolism
Organism: Streptococcus pneumoniae GA14798
3 reactions and 4 genes.

- 2-Oxobutanoate + CoA => Formate + Propanoyl-CoA in the cytosol. 2-Oxobutanoate formate lyase (EC 2.3.1.54), encoded by SPAR37_RS04580 or SPAR37_RS05520. MetaNetX MNXR3938.
- phosphate + Propanoyl-CoA => CoA + Propanoyl phosphate in the cytosol. Phosphate acetyltransferase (EC 2.3.1.8), encoded by SPAR37_RS07975. MetaNetX MNXR4501.
- ADP + Propanoyl phosphate <=> ATP + Propionate in the cytosol. Propionate kinase (EC 2.7.2.1), encoded by SPAR37_RS12875. MetaNetX MNXR4375.